# Cardiolipin Biosynthesis CL(a-13:0/i-13:0/a-17:0/i-20:0) (SMP0045645, PW046551)

Organism: Homo sapiens
Category: Disease

## Summary
Cardiolipin (CL) is an important component of the inner mitochondrial membrane where it constitutes about 20% of the total lipid composition. It is essential for the optimal function of numerous enzymes that are involved in mitochondrial energy metabolism. (Wikipedia) Cardiolipin biosynthesis occurs mainly in the mitochondria, but there also exists an alternative synthesis route for CDP-diacylglycerol that takes place in the endoplasmic reticulum. This second route may supplement this pathway. All membrane-localized enzymes are coloured dark green in the image. First, dihydroxyacetone phosphate (or glycerone phosphate) from glycolysis is used by the cytosolic enzyme glycerol-3-phosphate dehydrogenase [NAD(+)] to synthesize sn-glycerol 3-phosphate. Second, the mitochondrial outer membrane enzyme glycerol-3-phosphate acyltransferase esterifies an acyl-group to the sn-1 position of sn-glycerol 3-phosphate to form 1-acyl-sn-glycerol 3-phosphate (lysophosphatidic acid or LPA). Third, the enzyme 1-acyl-sn-glycerol-3-phosphate acyltransferase converts LPA into phosphatidic acid (PA or 1,2-diacyl-sn-glycerol 3-phosphate) by esterifying an acyl-group to the sn-2 position of the glycerol backbone. PA is then transferred to the inner mitochondrial membrane to continue cardiolipin synthesis. Fourth, magnesium-dependent phosphatidate cytidylyltransferase catalyzes the conversion of PA into CDP-diacylglycerol. Fifth, CDP-diacylglycerol--glycerol-3-phosphate 3-phosphatidyltransferase synthesizes phosphatidylglycerophosphate (PGP). Sixth, phosphatidylglycerophosphatase and protein-tyrosine phosphatase dephosphorylates PGP to form phosphatidylglycerol (PG). Last, cardiolipin synthase catalyzes the synthesis of cardiolipin by transferring a phosphatidyl group from a second CDP-diacylglycerol to PG. It requires a divalent metal cation cofactor. Newly synthesized cardiolipins undergo remodeling, a process carried out by the enzyme tafazzin. A mutated tafazzin gene disrupts this post-synthetic remodeling and causes Barth syndrome (BTHS), an X-linked human disease (PMID: 16973164). BTHS patients seem to lack acyl specificity and consequently, many potential cardiolipin species can exist (PMID: 16226238).

## Proteins
Phosphatidate cytidylyltransferase 2 (CDS2, O95674); Cardiolipin synthase (CRLS1, Q9UJA2); CDP-diacylglycerol--glycerol-3-phosphate 3-phosphatidyltransferase, mitochondrial (PGS1, Q32NB8); Glycerol-3-phosphate acyltransferase 1, mitochondrial (GPAM, Q9HCL2); Glycerol-3-phosphate dehydrogenase [NAD(+)], cytoplasmic (GPD1, P21695); Phosphatidylglycerophosphatase and protein-tyrosine phosphatase 1 (PTPMT1, Q8WUK0); 1-acyl-sn-glycerol-3-phosphate acyltransferase epsilon (AGPAT5, Q9NUQ2)

## Metabolites
Anteisotridecanoyl-CoA; CDP-DG(a-13:0/i-13:0); CDP-DG(a-17:0/i-20:0); CL(a-13:0/i-13:0/a-17:0/i-20:0); Coenzyme A; Cytidine monophosphate; Cytidine triphosphate; Dihydroxyacetone phosphate; Glycerol 3-phosphate; Hydrogen Ion; Isotridecanoyl-CoA; LPA(a-13:0/0:0); NAD; NADH; PA(a-13:0/i-13:0); PG(a-13:0/i-13:0); PGP(a-13:0/i-13:0); Phosphate; Pyrophosphate; Water

## Reactions
1. NADH + Dihydroxyacetone phosphate + Hydrogen Ion => NAD + Glycerol 3-phosphate; catalyst: Glycerol-3-phosphate dehydrogenase [NAD(+)], cytoplasmic (GPD1)
2. Anteisotridecanoyl-CoA + Glycerol 3-phosphate => Coenzyme A + LPA(a-13:0/0:0); catalyst: Glycerol-3-phosphate acyltransferase 1, mitochondrial (GPAM)
3. LPA(a-13:0/0:0) + Isotridecanoyl-CoA => Coenzyme A + PA(a-13:0/i-13:0); catalyst: 1-acyl-sn-glycerol-3-phosphate acyltransferase epsilon (AGPAT5)
4. Cytidine triphosphate + PA(a-13:0/i-13:0) => CDP-DG(a-13:0/i-13:0) + Pyrophosphate; catalyst: Phosphatidate cytidylyltransferase 2 (CDS2); EC 2.7.7.41
5. CDP-DG(a-13:0/i-13:0) + Glycerol 3-phosphate => Cytidine monophosphate + PGP(a-13:0/i-13:0); catalyst: CDP-diacylglycerol--glycerol-3-phosphate 3-phosphatidyltransferase, mitochondrial (PGS1); EC 2.7.8.5
6. PGP(a-13:0/i-13:0) + Water => PG(a-13:0/i-13:0) + Phosphate; catalyst: Phosphatidylglycerophosphatase and protein-tyrosine phosphatase 1 (PTPMT1)
7. CDP-DG(a-17:0/i-20:0) + PG(a-13:0/i-13:0) => Cytidine monophosphate + CL(a-13:0/i-13:0/a-17:0/i-20:0); catalyst: Cardiolipin synthase (CRLS1)

## Linked pathways
Glycolysis via Dihydroxyacetone phosphate

## References
PMID 16678169, PMID 21173190, PMID 22409430, PMID 18238778, PMID 16460752, PMID 24549054, PMID 7772607, PMID 14702039, PMID 17974005